Aminosugar metabolism in uncultured Blautia sp ERR1022472
Subsystem of AGORA2 uncultured Blautia sp ERR1022472, a genome-scale metabolic model of uncultured Blautia sp ERR1022472, version 2.01. It holds 14 reactions and 14 genes.

- N-acetyl-D-glucosamine <-> N-acetyl-D-mannosamine in the cytosol. N-Acetylglucosamine 2-Epimerase (EC 5.1.3.8), encoded by uncultured_Blautia_sp_ERR1022472.RAST.CDS.1747.
- H2O + UDP-N-acetyl-alpha-D-glucosamine(2-) <-> N-acetyl-D-mannosamine + H+ + UDP in the cytosol. UDP-N-acetyl-D-glucosamine 2-epimerase (Hydrolysis) (EC 3.2.1.183, 5.1.3.14, 5.1.3.7), encoded by uncultured_Blautia_sp_ERR1022472.RAST.CDS.3241.
- N-acetyl-D-glucosamine + ATP -> N-acetyl-D-glucosamine 6-phosphate(2-) + ADP + H+ in the cytosol. N-Acetylglucosamine Kinase (EC 2.7.1.59), encoded by uncultured_Blautia_sp_ERR1022472.RAST.CDS.1075.
- N-acetyl-D-glucosamine 6-phosphate(2-) + H2O -> Acetate + D-Glucosamine 6-phosphate in the cytosol. N-Acetylglucosamine-6-Phosphate Deacetylase (EC 3.5.1.25), encoded by uncultured_Blautia_sp_ERR1022472.RAST.CDS.3252.
- D-Glucosamine 6-phosphate + H2O -> D-Fructose 6-phosphate + Ammonium in the cytosol. Glucosamine-6-Phosphate Deaminase (EC 3.5.99.6), encoded by uncultured_Blautia_sp_ERR1022472.RAST.CDS.3449.
- D-Fructose 6-phosphate + L-glutamine -> D-Glucosamine 6-phosphate + L-glutamate in the cytosol. Glutamine-Fructose-6-Phosphate Transaminase (EC 2.6.1.16), encoded by uncultured_Blautia_sp_ERR1022472.RAST.CDS.1494 or uncultured_Blautia_sp_ERR1022472.RAST.CDS.384.
- N-Acetyl-D-galactosamine 6-phosphate + H2O -> Acetate + D-galactosamine-6-phosphate in the cytosol. N-acetylgalactosamine-6-phosphate amidohydrolase (EC 3.5.1.25), encoded by uncultured_Blautia_sp_ERR1022472.RAST.CDS.3252.
- N-Acetyl-D-glucosamine 1-phosphate + H+ + UTP -> Diphosphate + UDP-N-acetyl-alpha-D-glucosamine(2-) in the cytosol. UDP-N-Acetylglucosamine Diphosphorylase (EC 2.7.7.23), encoded by uncultured_Blautia_sp_ERR1022472.RAST.CDS.1647.
- UDP-N-acetyl-alpha-D-glucosamine(2-) <-> UDP-N-acetyl-D-mannosamine in the cytosol. UDP-N-acetylglucosamine 2-epimerase (EC 5.1.3.14), encoded by uncultured_Blautia_sp_ERR1022472.RAST.CDS.3241.
- UDP-N-acetyl-D-mannosamine + Undecaprenyl diphospho N-acetyl-glucosamine <-> N-Acetyl-beta-D-mannosaminyl-1,4-N-acetyl-D- glucosaminyldiphosphoundecaprenol + H+ + UDP in the cytosol. beta-1,4-N-acetylmannosaminyltransferase (EC 2.4.1.187), no gene assigned.
- UDP-N-acetyl-alpha-D-glucosamine(2-) <-> UDP-N-acetyl-D-galactosamine(2-) in the cytosol. UDP-N-Acetylglucosamine 4-Epimerase (EC 5.1.3.7), no gene assigned.
- (R)-3-Hydroxytetradecanoyl-[acyl-carrier protein] + UDP-N-acetyl-alpha-D-glucosamine(2-) <-> acyl carrier protein + UDP-3-O-(3-hydroxytetradecanoyl)-N-acetylglucosamine in the cytosol. UDP-N-acetylglucosamine acyltransferase (EC 2.3.1.129), encoded by uncultured_Blautia_sp_ERR1022472.RAST.CDS.1907 or uncultured_Blautia_sp_ERR1022472.RAST.CDS.1198 or uncultured_Blautia_sp_ERR1022472.RAST.CDS.219.
- Phosphoenolpyruvate + UDP-N-acetyl-alpha-D-glucosamine(2-) <-> phosphate + UDP-N-acetyl-3-O-(1-carboxyvinyl)-D-glucosamine in the cytosol. UDP-N-acetylglucosamine 1-carboxyvinyltransferase (EC 2.5.1.7), encoded by uncultured_Blautia_sp_ERR1022472.RAST.CDS.2415 or uncultured_Blautia_sp_ERR1022472.RAST.CDS.2748.
- UDP-D-galactose(2-) -> UDP-D-galacto-1,4-furanose in the cytosol. UDPgalactopyranose mutase (EC 5.4.99.9), encoded by uncultured_Blautia_sp_ERR1022472.RAST.CDS.2343.

Genes: uncultured_Blautia_sp_ERR1022472.RAST.CDS.1747, uncultured_Blautia_sp_ERR1022472.RAST.CDS.1075, uncultured_Blautia_sp_ERR1022472.RAST.CDS.3252, uncultured_Blautia_sp_ERR1022472.RAST.CDS.3449, uncultured_Blautia_sp_ERR1022472.RAST.CDS.1494, uncultured_Blautia_sp_ERR1022472.RAST.CDS.384, uncultured_Blautia_sp_ERR1022472.RAST.CDS.3241, uncultured_Blautia_sp_ERR1022472.RAST.CDS.1907, uncultured_Blautia_sp_ERR1022472.RAST.CDS.1198, uncultured_Blautia_sp_ERR1022472.RAST.CDS.219, uncultured_Blautia_sp_ERR1022472.RAST.CDS.2415, uncultured_Blautia_sp_ERR1022472.RAST.CDS.2748, uncultured_Blautia_sp_ERR1022472.RAST.CDS.1647, uncultured_Blautia_sp_ERR1022472.RAST.CDS.2343